Terpenoid backbone biosynthesis in Bacteroides pectinophilus ATCC 43243
Subsystem of AGORA 1.03 Bacteroides pectinophilus ATCC 43243, a genome-scale metabolic model of Bacteroides pectinophilus ATCC 43243. It holds 13 reactions and 10 genes.

1. 1-deoxy-D-xylulose 5-phosphate synthase (DXPS), EC 2.2.1.7
   Glyceraldehyde 3-phosphate + H+ + pyruvate => CO2 + 1-deoxy-D-xylulose 5-phosphate  (cytosol)
   Genes: 483218.5.peg.2978

2. 1-deoxy-D-xylulose reductoisomerase, reversible (DXPRIr)
   1-deoxy-D-xylulose 5-phosphate + H+ + NADPH <=> 2-C-methyl-D-erythritol 4-phosphate + NADP+  (cytosol)
   Genes: 483218.5.peg.1315

3. 2-C-methyl-D-erythritol 4-phosphate cytidylyltransferase (MEPCT), EC 2.7.7.60
   2-C-methyl-D-erythritol 4-phosphate + CTP + H+ => 4-(cytidine 5-diphospho)-2-C-methyl-D-erythritol + Diphosphate  (cytosol)
   Genes: 483218.5.peg.2945

4. 4-(cytidine 5-diphospho)-2-C-methyl-D-erythritol kinase (CDPMEK), EC 2.7.1.148
   4-(cytidine 5-diphospho)-2-C-methyl-D-erythritol + ATP => 2-phospho-4-(cytidine 5-diphospho)-2-C-methyl-D-erythritol + ADP + H+  (cytosol)
   Genes: 483218.5.peg.2708

5. 2-C-methyl-D-erythritol 2,4-cyclodiphosphate synthase (MECDPS), EC 4.6.1.12
   2-phospho-4-(cytidine 5-diphospho)-2-C-methyl-D-erythritol => 2-C-methyl-D-erythritol 2,4-cyclodiphosphate + CMP  (cytosol)
   Genes: 483218.5.peg.1788

6. 2C-methyl-D-erythritol 2,4 cyclodiphosphate dehydratase (MECDPDH2)
   2-C-methyl-D-erythritol 2,4-cyclodiphosphate + NADH => 1-hydroxy-2-methyl-2-(E)-butenyl 4-diphosphate + H2O + NAD+  (cytosol)
   Genes: 483218.5.peg.1317

7. 1-hydroxy-2-methyl-2-(E)-butenyl 4-diphosphate reductase (dmpp) (DMPPS), EC 1.17.1.2
   1-hydroxy-2-methyl-2-(E)-butenyl 4-diphosphate + H+ + NADH => Dimethylallyl diphosphate + H2O + NAD+  (cytosol)
   Genes: 483218.5.peg.1372 and 483218.5.peg.1373 and 483218.5.peg.1374

8. 4-hydroxy-3-methylbut-2-enyl diphosphate reductase (NADP), reversible (DMPPS2r)
   1-hydroxy-2-methyl-2-(E)-butenyl 4-diphosphate + H+ + NADPH <=> Dimethylallyl diphosphate + H2O + NADP+  (cytosol)
   Genes: 483218.5.peg.1372 and 483218.5.peg.1373 and 483218.5.peg.1374

9. 1-hydroxy-2-methyl-2-(E)-butenyl 4-diphosphate reductase (ipdp) (IPDPS), EC 1.17.1.2
   1-hydroxy-2-methyl-2-(E)-butenyl 4-diphosphate + H+ + NADH => H2O + Isopentenyl diphosphate + NAD+  (cytosol)
   Genes: 483218.5.peg.1372 and 483218.5.peg.1373 and 483218.5.peg.1374

10. geranylgeranyltranstransferase (GGTT), EC 2.5.1.81
   2-trans,6-trans,10-trans-geranylgeranyl diphosphate(3-) + Isopentenyl diphosphate => all-trans-Pentaprenyl diphosphate + Diphosphate  (cytosol)
   Genes: 483218.5.peg.1320

11. trans-pentaprenyltranstransferase (PPTT), EC 2.5.1.-
   Isopentenyl diphosphate + all-trans-Pentaprenyl diphosphate => all-trans-Hexaprenyl diphosphate + Diphosphate  (cytosol)
   Genes: 483218.5.peg.1320

12. trans-hexaprenyltranstransferase (HEXTT), EC 2.5.1.-
   all-trans-Hexaprenyl diphosphate + Isopentenyl diphosphate => all-trans-Heptaprenyl diphosphate + Diphosphate  (cytosol)
   Genes: 483218.5.peg.1320

13. isopentenyl-diphosphateNAD(P)+ oxidoreductase (IPDPS2)
   1-hydroxy-2-methyl-2-(E)-butenyl 4-diphosphate + H+ + NADPH => H2O + Isopentenyl diphosphate + NADP+  (cytosol)
   Genes: 483218.5.peg.1372 and 483218.5.peg.1373 and 483218.5.peg.1374